AGORA2 Escherichia coli O157 H7 EDL933: Pentose phosphate pathway
Organism: Escherichia coli O157 H7 EDL933
28 reactions and 37 genes.

1. 5-dehydro-D-gluconate reductase (5DGLCNR), EC 1.1.1.69
   5-Dehydro-D-gluconate + proton + Nicotinamide adenine dinucleotide phosphate - reduced <-> D-gluconate + Nicotinamide adenine dinucleotide phosphate  (cytosol)
   MetaNetX MNXR7181

2. Gluconate dehydratase (GLCND), EC 4.2.1.39
   D-gluconate -> 2-Dehydro-3-deoxy-D-gluconate + Water  (cytosol)
   Genes: WP_001273777.1
   MetaNetX MNXR7637

3. gluconokinase (GNK), EC 2.7.1.12
   ATP + D-gluconate -> 6-Phospho-D-gluconate + ADP + proton  (cytosol)
   Genes: (WP_000108330.1 or Z_RS22575) or (WP_000108330.1 or Z_RS22575)
   Rhea 19436; KEGG R01737; MetaNetX MNXR100390

4. 6-phosphogluconate dehydratase (EDD), EC 4.2.1.12
   6-Phospho-D-gluconate -> 2-Dehydro-3-deoxy-D-gluconate 6-phosphate + Water  (cytosol)
   Genes: 155864.8.2457_2.peg
   MetaNetX MNXR1874

5. 2-dehydro-3-deoxy-phosphogluconate aldolase (EDA), EC 4.1.2.14
   2-Dehydro-3-deoxy-D-gluconate 6-phosphate -> Glyceraldehyde 3-phosphate + Pyruvate  (cytosol)

6. 2-Deoxy-D-ribose-5-phosphate acetaldehyde-lyase (DRPAr), EC 4.1.2.4
   2-deoxy-D-ribose 5-phosphate(2-) <-> Acetaldehyde + Glyceraldehyde 3-phosphate  (cytosol)
   Genes: Z_RS28090
   MetaNetX MNXR50871

7. Transaldolase (TALA), EC 2.2.1.2
   Glyceraldehyde 3-phosphate + Sedoheptulose 7-phosphate <-> D-Erythrose 4-phosphate + D-Fructose 6-phosphate  (cytosol)
   Genes: 155864.8.3229_41.peg or 155864.8.7_41.peg or 155864.8.924_41.peg
   KEGG R01827; MetaNetX MNXR104715

8. Sedoheptulose 1,7-bisphosphate D-glyceraldehyde-3-phosphate-lyase (FBA3), EC 4.1.2.13
   Sedoheptulose 1,7-bisphosphate <-> Dihydroxyacetone phosphate + D-Erythrose 4-phosphate  (cytosol)
   Genes: Z_RS19995 or Z_RS15310 or WP_000440775.1
   MetaNetX MNXR2186

9. Transketolase (TKT2), EC 2.2.1.1
   D-Erythrose 4-phosphate + D-xylulose 5-phosphate(2-) <-> D-Fructose 6-phosphate + Glyceraldehyde 3-phosphate  (cytosol)
   Genes: 155864.8.3230_42.peg or 155864.8.3734_42.peg
   KEGG R01830; MetaNetX MNXR104869

10. D-xylulose-5-phosphate:thiamin diphosphate glycolaldehydetransferase (TDPGAT)
   proton + Thiamine diphosphate + D-xylulose 5-phosphate(2-) <-> alpha,beta-Dihydroxyethyl-ThDP + Glyceraldehyde 3-phosphate  (cytosol)
   Genes: WP_000006821.1

11. Transketolase (TKT1), EC 2.2.1.1
   alpha-D-Ribose 5-phosphate + D-xylulose 5-phosphate(2-) <-> Glyceraldehyde 3-phosphate + Sedoheptulose 7-phosphate  (cytosol)
   Genes: 155864.8.3230_42.peg or 155864.8.3734_42.peg
   MetaNetX MNXR104868

12. ATPSedoheptulose 7-phosphate 1-phosphotransferase (PFK_3), EC 2.7.1.11
   ATP + Sedoheptulose 7-phosphate -> ADP + proton + Sedoheptulose 1,7-bisphosphate  (cytosol)
   Genes: Z_RS25615
   MetaNetX MNXR4174

13. Phosphogluconate Dehydrogenase (GND), EC 1.1.1.351, 1.1.1.44
   6-Phospho-D-gluconate + Nicotinamide adenine dinucleotide phosphate -> Carbon dioxide + Nicotinamide adenine dinucleotide phosphate - reduced + D-ribulose 5-phosphate(2-)  (cytosol)
   Genes: 155864.8.2725_18.peg
   Rhea 10119; KEGG R01528; MetaNetX MNXR100389

14. Ribulose 5-Phosphate 3-Epimerase (RPE), EC 5.1.3.1
   D-ribulose 5-phosphate(2-) <-> D-xylulose 5-phosphate(2-)  (cytosol)
   Genes: WP_000816280.1 or Z_RS22295
   KEGG R01529; MetaNetX MNXR104083

15. Ribose-5-Phosphate Isomerase (RPI), EC 5.3.1.6
   alpha-D-Ribose 5-phosphate <-> D-ribulose 5-phosphate(2-)  (cytosol)
   MetaNetX MNXR104084

16. Deoxyribokinase (DRBK), EC 2.7.1.15
   ATP + 2-deoxy-D-ribose -> 2-deoxy-D-ribose 5-phosphate(2-) + ADP + proton  (cytosol)
   Genes: WP_001300603.1 or Z_RS24740 or WP_000621641.1
   Rhea 30874; KEGG R02750; MetaNetX MNXR97781

17. 2-Deoxy-D-Ribose 1-Phosphate 1, 5-Phosphomutase Ec:5.4.2.7 (r0570)
   2-Deoxy-D-ribose 1-phosphate <-> 2-deoxy-D-ribose 5-phosphate(2-)  (cytosol)
   Genes: (Z_RS28100 or WP_000816471.1) or Z_RS26925
   MetaNetX MNXR4396

18. glucose 6-phosphate dehydrogenase (G6PDH2)
   D-Glucose 6-phosphate + Nicotinamide adenine dinucleotide phosphate -> 6-phospho-D-glucono-1,5-lactone + proton + Nicotinamide adenine dinucleotide phosphate - reduced  (cytosol)
   Genes: WP_000301737.1 or Z_RS13630

19. 6-Phosphogluconolactonase (PGL), EC 3.1.1.31
   6-phospho-D-glucono-1,5-lactone + Water -> 6-Phospho-D-gluconate + proton  (cytosol)
   Genes: 155864.8.819_32.peg
   Rhea 12559; KEGG R02035; MetaNetX MNXR102539

20. Glucose dehydrogenase (ubiquinone-8 as acceptor), periplasmatic (GLCDepp)
   D-glucose [periplasm] + Water [periplasm] + Ubiquinone-8 [cytosol] -> D-gluconate [periplasm] + proton [periplasm] + Ubiquinol-8 [cytosol]

21. ATP:Sedoheptulose 1-Phosphotransferase (HMR_9800), EC 2.7.1.3
   Sedoheptulose + ATP <-> Sedoheptulose 1-phosphate + ADP + proton  (cytosol)
   Genes: Z_RS25965
   KEGG R03819

22. L-idonate 5-dehydrogenase (IDOND), EC 1.1.1.264
   5-Dehydro-D-gluconate + proton + Nicotinamide adenine dinucleotide - reduced <-> L-Idonate + Nicotinamide adenine dinucleotide  (cytosol)
   MetaNetX MNXR21918

23. Phosphopentomutase (PPM), EC 5.4.2.-, 5.4.2.2, 5.4.2.7
   alpha-D-Ribose 1-phosphate <-> alpha-D-Ribose 5-phosphate  (cytosol)
   Genes: (WP_000816471.1 or Z_RS28100) or (Z_RS11455 or WP_000775783.1) or Z_RS26925
   MetaNetX MNXR103115

24. Phosphoribosylpyrophosphate Synthetase (PRPPS), EC 2.7.6.1
   ATP + alpha-D-Ribose 5-phosphate <-> AMP + proton + 5-Phospho-alpha-D-ribose 1-diphosphate  (cytosol)
   Genes: WP_010904659.1 or Z_RS09250
   MetaNetX MNXR103215

25. Ribokinase (RBK), EC 2.7.1.15
   ATP + D-ribose -> ADP + proton + alpha-D-Ribose 5-phosphate  (cytosol)
   Genes: Z_RS24740 or WP_001300603.1 or WP_000621641.1
   MetaNetX MNXR103431

26. D-Ribulokinase (RBK_D), EC 2.7.1.47
   ATP + D-ribulose -> ADP + proton + D-ribulose 5-phosphate(2-)  (cytosol)
   Genes: (WP_000951872.1 or Z_RS00345) or (Z_RS15345 or WP_001195635.1)

27. L-ribulokinase (L-ribulose) (RBK_L1), EC 2.7.1.16
   ATP + L-Ribulose -> ADP + proton + L-Ribulose 5-phosphate  (cytosol)
   Genes: Z_RS00345 or WP_000951872.1
   MetaNetX MNXR5448

28. Xylulokinase (XYLK), EC 2.7.1.17
   ATP + D-xylulose -> ADP + proton + D-xylulose 5-phosphate(2-)  (cytosol)
   Genes: Z_RS23450
   KEGG R01639; MetaNetX MNXR105255

Genes: WP_001300603.1, Z_RS24740, WP_000621641.1, Z_RS28090, 155864.8.2457_2.peg, Z_RS19995, Z_RS15310, WP_000440775.1, WP_000301737.1, Z_RS13630, WP_001273777.1, 155864.8.2725_18.peg, WP_000108330.1, Z_RS22575, Z_RS25965, Z_RS25615, 155864.8.819_32.peg, WP_000816471.1, Z_RS28100, Z_RS11455, WP_000775783.1, Z_RS26925, WP_010904659.1, Z_RS09250, WP_000951872.1, Z_RS00345, Z_RS15345, WP_001195635.1, WP_000816280.1, Z_RS22295, 155864.8.3229_41.peg, 155864.8.7_41.peg, 155864.8.924_41.peg, WP_000006821.1, 155864.8.3230_42.peg, 155864.8.3734_42.peg, Z_RS23450